Pathway: Metabolic pathways - Sandaracinobacteroides saxicola (part 7 of 7)
KEGG pathway sand01100
Organism: Sandaracinobacteroides saxicola (Prokaryotes > Bacteria > Alphaproteobacteria > Sandaracinobacteroides)
Genes are placed on KEGG's reference pathway by orthology. The organism may not use every step.

## Further reactions
  L-Metanephrine <=> 3-Methoxy-4-hydroxyphenylglycolaldehyde. L-Metanephrine + H2O + Oxygen <=> 3-Methoxy-4-hydroxyphenylglycolaldehyde + Hydrogen peroxide + Methylamine (R04894, EC 1.4.3.4). Catalysed by monoamine oxidase: H3309_02750.
  3,4-Dihydroxymandelaldehyde <=> 3,4-Dihydroxyphenylethyleneglycol. 3,4-Dihydroxyphenylethyleneglycol + NAD+ <=> 3,4-Dihydroxymandelaldehyde + NADH + H+ (R04880, EC 1.1.1.1). Catalysed by S-(hydroxymethyl)glutathione dehydrogenase / alcohol dehydrogenase: H3309_06245.
  L-Normetanephrine <=> 3-Methoxy-4-hydroxyphenylglycolaldehyde. L-Normetanephrine + H2O + Oxygen <=> 3-Methoxy-4-hydroxyphenylglycolaldehyde + Ammonia + Hydrogen peroxide (R04893, EC 1.4.3.4). Catalysed by monoamine oxidase: H3309_02750.
  N-Methylhydantoin <=> N-Carbamoylsarcosine. ATP + N-Methylhydantoin + 2 H2O <=> ADP + Orthophosphate + N-Carbamoylsarcosine (R03187, EC 3.5.2.14). Catalysed by N-methylhydantoinase A: H3309_04690, H3309_09660; N-methylhydantoinase B: H3309_04685, H3309_09675.
  L-Glutamate 5-semialdehyde <=> L-Glutamate. L-Glutamate 5-semialdehyde + NAD+ + H2O <=> L-Glutamate + NADH + H+ (R00245, EC 1.2.1.88). Catalysed by RHH-type transcriptional regulator, proline utilization regulon repressor / proline dehydrogenase / delta 1-pyrroline-5-carboxylate dehydrogenase: putA.
  3'-Phosphoadenylyl sulfate <=> Adenylyl sulfate. 3'-Phosphoadenylyl sulfate + H2O <=> Adenylyl sulfate + Orthophosphate (R00508, EC 3.1.3.7). Catalysed by 3'(2'), 5'-bisphosphate nucleotidase: H3309_08910.
  Raffinose <=> Sucrose. Raffinose + H2O <=> D-Galactose + Sucrose (R01103, EC 3.2.1.22). Catalysed by alpha-galactosidase: H3309_07120, H3309_08420.
  Melibiose <=> D-Glucose. Melibiose + H2O <=> D-Galactose + D-Glucose (R01101, EC 3.2.1.22). Catalysed by alpha-galactosidase: H3309_07120, H3309_08420.
  D-Gal alpha 1->6D-Gal alpha 1->6D-Glucose <=> D-Galactose. D-Gal alpha 1->6D-Gal alpha 1->6D-Glucose + H2O <=> D-Galactose + Melibiose (R05549, EC 3.2.1.22). Catalysed by alpha-galactosidase: H3309_07120, H3309_08420.
  Raffinose <=> Stachyose. Stachyose + H2O <=> Raffinose + D-Galactose (R03634, EC 3.2.1.22). Catalysed by alpha-galactosidase: H3309_07120, H3309_08420.
  sn-Glycerol 3-phosphate <=> Glycerone phosphate. sn-Glycerol 3-phosphate + NAD+ <=> Glycerone phosphate + NADH + H+ (R00842, EC 1.1.1.94). Catalysed by glycerol-3-phosphate dehydrogenase (NAD(P)+): H3309_16370.
  sn-Glycerol 3-phosphate <=> Glycerone phosphate. sn-Glycerol 3-phosphate + NADP+ <=> Glycerone phosphate + NADPH + H+ (R00844, EC 1.1.1.94). Catalysed by glycerol-3-phosphate dehydrogenase (NAD(P)+): H3309_16370.
  sn-Glycerol 3-phosphate <=> Glycerol. ATP + Glycerol <=> ADP + sn-Glycerol 3-phosphate (R00847, EC 2.7.1.30). Catalysed by glycerol kinase: glpK (H3309_11520).
  sn-Glycerol 3-phosphate <=> Glycerone phosphate. sn-Glycerol 3-phosphate + FAD <=> Glycerone phosphate + FADH2 (R00848, EC 1.1.5.3). Catalysed by glycerol-3-phosphate dehydrogenase: glpD (H3309_13045).
  sn-Glycerol 3-phosphate <=> 1-Acyl-sn-glycerol 3-phosphate. Acyl phosphate + sn-Glycerol 3-phosphate <=> 1-Acyl-sn-glycerol 3-phosphate + Orthophosphate (R12241, EC 2.3.1.275). Catalysed by acyl phosphate:glycerol-3-phosphate acyltransferase: plsY (H3309_14340).
  Lactosylceramide <=> Globotriaosylceramide. H2O + Globotriaosylceramide <=> D-Galactose + Lactosylceramide (R05961, EC 3.2.1.22). Catalysed by alpha-galactosidase: H3309_07120, H3309_08420.
  CDP-diacylglycerol <=> Phosphatidylglycerophosphate. CDP-diacylglycerol + sn-Glycerol 3-phosphate <=> CMP + Phosphatidylglycerophosphate (R01801, EC 2.7.8.5). Catalysed by CDP-diacylglycerol---glycerol-3-phosphate 3-phosphatidyltransferase: pgsA (H3309_07455).
  D-Glucose 6-phosphate <=> D-Glucose. ATP + D-Glucose <=> ADP + D-Glucose 6-phosphate (R00299, EC 2.7.1.2). Catalysed by glucokinase: H3309_12550.
  D-Glucose 6-phosphate <=> D-Fructose 6-phosphate (R00771, EC 5.3.1.9). Catalysed by glucose-6-phosphate isomerase: pgi.
  D-Glucose 6-phosphate <=> 1D-myo-Inositol 3-phosphate (R07324, EC 5.5.1.4). Catalysed by myo-inositol-1-phosphate synthase: H3309_10535.
  D-Ornithine <=> 5-Amino-2-oxopentanoic acid. D-Ornithine + 2-Oxo acid <=> 5-Amino-2-oxopentanoic acid + D-Amino acid (R02459, EC 2.6.1.21). Catalysed by D-alanine transaminase: H3309_02210.
  Glutathione <=> Cys-Gly. Glutathione + H2O <=> Cys-Gly + L-Glutamate (R00494, EC 3.4.19.13). Catalysed by gamma-glutamyltranspeptidase / glutathione hydrolase: ggt (H3309_00230), ggt (H3309_10695).
  Cys-Gly <=> Glycine + L-Cysteine. Cys-Gly + H2O <=> L-Cysteine + Glycine (R00899, EC 3.4.11.1, 3.4.11.2). Catalysed by leucyl aminopeptidase: H3309_09980, H3309_11290, H3309_15860; aminopeptidase N: pepN (H3309_00415).
  Glutathione <=> (5-L-Glutamyl)-L-amino acid. Glutathione + L-Amino acid <=> Cys-Gly + (5-L-Glutamyl)-L-amino acid (R01262, EC 2.3.2.2). Catalysed by gamma-glutamyltranspeptidase / glutathione hydrolase: ggt.
  Glutathione <=> R-S-Glutathione. RX + Glutathione <=> Halide + R-S-Glutathione (R03522, EC 2.5.1.18). Catalysed by glutathione S-transferase: H3309_00470, H3309_00555, H3309_03320, H3309_03785, H3309_07440, H3309_07630, H3309_08435, H3309_09135, H3309_11355, H3309_11790, H3309_12090, H3309_15595.
  R-S-Glutathione <=> R-S-Cysteinylglycine. R-S-Glutathione + H2O <=> R-S-Cysteinylglycine + L-Glutamate (R03916, EC 2.3.2.2). Catalysed by gamma-glutamyltranspeptidase / glutathione hydrolase: ggt.
  R-S-Cysteinylglycine <=> S-Substituted L-cysteine. R-S-Cysteinylglycine + H2O <=> S-Substituted L-cysteine + Glycine (R04951, EC 3.4.11.1, 3.4.11.2). Catalysed by leucyl aminopeptidase: H3309_09980, H3309_11290, H3309_15860; aminopeptidase N: pepN.
  Glutathione disulfide <=> Glutathione. 2 Glutathione + NADP+ <=> Glutathione disulfide + NADPH + H+ (R00115, EC 1.8.1.7). Catalysed by glutathione reductase (NADPH): gorA (H3309_06530).
  Glutathione disulfide <=> Glutathione. Hydrogen peroxide + 2 Glutathione <=> Glutathione disulfide + 2 H2O (R00274, EC 1.11.1.9). Catalysed by glutathione peroxidase: H3309_10805, H3309_13020.
  Glutathione disulfide <=> Glutathione. 2 Glutathione + ROOH <=> Glutathione disulfide + H2O + ROH (R12578, EC 1.11.1.27). Catalysed by glutaredoxin/glutathione-dependent peroxiredoxin: H3309_13095.
  L-Fucose <=> L-Fucono-1,5-lactone. L-Fucose + NAD+ <=> L-Fucono-1,5-lactone + NADH + H+ (R08926, EC 1.1.1.122). Catalysed by D-threo-aldose 1-dehydrogenase: H3309_07080.
  L-Fucono-1,5-lactone <=> L-Fuconate. L-Fucono-1,5-lactone + H2O <=> L-Fuconate (R10689, EC 3.1.1.120). Catalysed by L-fucono-1,5-lactonase: H3309_08350.
  Nitroalkane <=> Nitrite. Ethylnitronate + Oxygen + Reduced FMN <=> Acetaldehyde + Nitrite + FMN + H2O (R00025, EC 1.13.12.16). Catalysed by nitronate monooxygenase: H3309_01045.
  Peptide <=> L-Proline. Peptide + H2O <=> L-Proline + Peptide (R00135, EC 3.4.11.5). Catalysed by proline iminopeptidase: pip (H3309_04715), H3309_14905.
  4-Hydroxy-2-oxoglutarate <=> Glyoxylate. 4-Hydroxy-2-oxoglutarate <=> Pyruvate + Glyoxylate (R00470, EC 4.1.3.42). Catalysed by 2-dehydro-3-deoxyphosphogluconate aldolase / (4S)-4-hydroxy-2-oxoglutarate aldolase: eda.
  L-Asparagine <=> L-Aspartate. L-Asparagine + H2O <=> L-Aspartate + Ammonia (R00485, EC 3.5.1.1). Catalysed by L-asparaginase / beta-aspartyl-peptidase: H3309_01055.
  Nitrile <=> Ammonia. Nitrile + 2 H2O <=> Carboxylate + Ammonia (R00540, EC 3.5.5.1). Catalysed by nitrilase: H3309_08425.
  ITP <=> IMP. ITP + H2O <=> IMP + Diphosphate (R00720, EC 3.6.1.66). Catalysed by XTP/dITP diphosphohydrolase: H3309_14975; nucleoside triphosphate diphosphatase: mazG.
  ITP <=> IDP. ATP + IDP <=> ADP + ITP (R00722, EC 2.7.4.6). Catalysed by nucleoside-diphosphate kinase: ndk.
  Ethanol <=> Acetaldehyde. Ethanol + NAD+ <=> Acetaldehyde + NADH + H+ (R00754, EC 1.1.1.1). Catalysed by S-(hydroxymethyl)glutathione dehydrogenase / alcohol dehydrogenase: H3309_06245.
  ADP-ribose <=> D-Ribose 5-phosphate. ADP-ribose + H2O <=> AMP + D-Ribose 5-phosphate (R01054, EC 3.6.1.13, 3.6.1.-). Catalysed by ADP-ribose diphosphatase: H3309_13795.
  Acyl-[acyl-carrier protein] <=> trans-2,3-Dehydroacyl-[acyl-carrier protein]. Acyl-[acyl-carrier protein] + NADP+ <=> trans-2,3-Dehydroacyl-[acyl-carrier protein] + NADPH + H+ (R01404, EC 1.3.1.10). Catalysed by enoyl-[acyl-carrier protein] reductase I: fabI.
  D-Xylose <=> D-Xylonolactone. D-Xylose + NAD+ <=> D-Xylonolactone + NADH + H+ (R01429, EC 1.1.1.175). Catalysed by D-xylose 1-dehydrogenase: H3309_08360.
  D-Xylonolactone <=> D-Xylonate. D-Xylonolactone + H2O <=> D-Xylonate (R02427, EC 3.1.1.110). Catalysed by xylono-1,5-lactonase: H3309_08365.
  D-Xylonate <=> 2-Dehydro-3-deoxy-D-xylonate. D-Xylonate <=> 2-Dehydro-3-deoxy-D-xylonate + H2O (R02429, EC 4.2.1.82). Catalysed by xylonate dehydratase: H3309_08250.
  Cob(I)alamin <=> Cobamide coenzyme. ATP + Cob(I)alamin <=> Triphosphate + Cobamide coenzyme (R01492, EC 2.5.1.17). Catalysed by cob(I)alamin adenosyltransferase: H3309_14755.
  Deoxycytidine <=> dCMP. dCMP + H2O <=> Deoxycytidine + Orthophosphate (R01664, EC 3.1.3.5). Catalysed by 5'/3'-nucleotidase: surE.
  Pyridoxal <=> Pyridoxamine. Pyridoxamine + H2O + Oxygen <=> Pyridoxal + Ammonia + Hydrogen peroxide (R01710, EC 1.4.3.5). Catalysed by pyridoxamine 5'-phosphate oxidase: pdxH, H3309_14565.
  Pyridoxal <=> Pyridoxine. Pyridoxine + Oxygen <=> Pyridoxal + Hydrogen peroxide (R01711, EC 1.4.3.5). Catalysed by pyridoxamine 5'-phosphate oxidase: pdxH, H3309_14565.
  (R)-S-Lactoylglutathione <=> (R)-Lactate. (R)-S-Lactoylglutathione + H2O <=> Glutathione + (R)-Lactate (R01736, EC 3.1.2.6). Catalysed by hydroxyacylglutathione hydrolase: H3309_10190, gloB (H3309_16120).
  O-Acetyl-L-homoserine <=> L-Homoserine. Acetyl-CoA + L-Homoserine <=> CoA + O-Acetyl-L-homoserine (R01776, EC 2.3.1.31). Catalysed by homoserine O-acetyltransferase/O-succinyltransferase: H3309_07655.
  Imidazole-4-acetaldehyde <=> Imidazole-4-acetate. Imidazole-4-acetaldehyde + NAD+ + H2O <=> Imidazole-4-acetate + NADH + H+ (R04065, EC 1.2.1.3). Catalysed by aldehyde dehydrogenase (NAD+): H3309_11305.
  N-Methylhistamine <=> Methylimidazole acetaldehyde. N-Methylhistamine + H2O + Oxygen <=> Methylimidazole acetaldehyde + Ammonia + Hydrogen peroxide (R04674, EC 1.4.3.4). Catalysed by monoamine oxidase: H3309_02750.
  Nicotinamide-beta-riboside <=> Nicotinamide D-ribonucleotide. Nicotinamide D-ribonucleotide + H2O <=> Nicotinamide-beta-riboside + Orthophosphate (R02323, EC 3.1.3.5). Catalysed by 5'/3'-nucleotidase: surE.
  Nicotinamide D-ribonucleotide <=> NAD+. NAD+ + H2O <=> AMP + Nicotinamide D-ribonucleotide (R00103, EC 3.6.1.9). Catalysed by nucleoside triphosphate diphosphatase: mazG.
  Nicotinamide D-ribonucleotide <=> NAD+. ATP + Nicotinamide D-ribonucleotide <=> Diphosphate + NAD+ (R00137, EC 2.7.7.18). Catalysed by nicotinate-nucleotide adenylyltransferase: H3309_16585.
  Nicotinamide D-ribonucleotide <=> Nicotinate D-ribonucleotide. Nicotinamide D-ribonucleotide + H2O <=> Nicotinate D-ribonucleotide + Ammonia (R02322, EC 3.5.1.42). Catalysed by nicotinamide-nucleotide amidase: H3309_07475.
  Deoxyuridine <=> dUMP. ATP + Deoxyuridine <=> ADP + dUMP (R02099, EC 2.7.1.21). Catalysed by thymidine kinase: H3309_00350.
  Deoxyuridine <=> dUMP. dUMP + H2O <=> Deoxyuridine + Orthophosphate (R02102, EC 3.1.3.5). Catalysed by 5'/3'-nucleotidase: surE.
  (R)-S-Lactoylglutathione <=> Methylglyoxal. (R)-S-Lactoylglutathione <=> Glutathione + Methylglyoxal (R02530, EC 4.4.1.5). Catalysed by lactoylglutathione lyase: H3309_16125.
  beta-D-Fructose 6-phosphate <=> alpha-D-Glucose 6-phosphate. alpha-D-Glucose 6-phosphate <=> beta-D-Fructose 6-phosphate (R02740, EC 5.3.1.9). Catalysed by glucose-6-phosphate isomerase: pgi.
  3-Oxoacyl-[acyl-carrier protein] <=> (3R)-3-Hydroxyacyl-[acyl-carrier protein]. (3R)-3-Hydroxyacyl-[acyl-carrier protein] + NADP+ <=> 3-Oxoacyl-[acyl-carrier protein] + NADPH + H+ (R02767, EC 1.1.1.100). Catalysed by 3-oxoacyl-[acyl-carrier protein] reductase: H3309_08320, fabG, H3309_15165.
  (3R)-3-Hydroxyacyl-[acyl-carrier protein] <=> trans-2,3-Dehydroacyl-[acyl-carrier protein]. (3R)-3-Hydroxyacyl-[acyl-carrier protein] <=> trans-2,3-Dehydroacyl-[acyl-carrier protein] + H2O (R10208, EC 4.2.1.59). Catalysed by 3-hydroxyacyl-[acyl-carrier-protein] dehydratase: fabZ.
  UDP-N-acetylmuramoyl-L-alanine <=> UDP-N-acetylmuramoyl-L-alanyl-D-glutamate. ATP + UDP-N-acetylmuramoyl-L-alanine + D-Glutamate <=> ADP + Orthophosphate + UDP-N-acetylmuramoyl-L-alanyl-D-glutamate (R02783, EC 6.3.2.9). Catalysed by UDP-N-acetylmuramoylalanine--D-glutamate ligase: murD (H3309_13640).
  UDP-N-acetylmuramoyl-L-alanyl-gamma-D-glutamyl-L-lysine <=> UDPMurNAc(oyl-L-Ala-D-gamma-Glu-L-Lys-D-Ala-D-Ala). ATP + UDP-N-acetylmuramoyl-L-alanyl-gamma-D-glutamyl-L-lysine + D-Alanyl-D-alanine <=> ADP + Orthophosphate + UDPMurNAc(oyl-L-Ala-D-gamma-Glu-L-Lys-D-Ala-D-Ala) (R04573, EC 6.3.2.10). Catalysed by UDP-N-acetylmuramoyl-tripeptide--D-alanyl-D-alanine ligase: murF.
  UDPMurNAc(oyl-L-Ala-D-gamma-Glu-L-Lys-D-Ala-D-Ala) <=> MurAc(oyl-L-Ala-D-gamma-Glu-L-Lys-D-Ala-D-Ala)-diphospho-undecaprenol. UDPMurNAc(oyl-L-Ala-D-gamma-Glu-L-Lys-D-Ala-D-Ala) + di-trans,poly-cis-Undecaprenyl phosphate <=> UMP + MurAc(oyl-L-Ala-D-gamma-Glu-L-Lys-D-Ala-D-Ala)-diphospho-undecaprenol (R05629, EC 2.7.8.13). Catalysed by phospho-N-acetylmuramoyl-pentapeptide-transferase: H3309_13645.
  MurAc(oyl-L-Ala-D-gamma-Glu-L-Lys-D-Ala-D-Ala)-diphospho-undecaprenol <=> Undecaprenyl-diphospho-N-acetylmuramoyl-(N-acetylglucosamine)-L-alanyl-gamma-D-glutamyl-L-lysyl-D-alanyl-D-alanine. MurAc(oyl-L-Ala-D-gamma-Glu-L-Lys-D-Ala-D-Ala)-diphospho-undecaprenol + UDP-N-acetyl-alpha-D-glucosamine <=> Undecaprenyl-diphospho-N-acetylmuramoyl-(N-acetylglucosamine)-L-alanyl-gamma-D-glutamyl-L-lysyl-D-alanyl-D-alanine + UDP (R05662, EC 2.4.1.227). Catalysed by UDP-N-acetylglucosamine--N-acetylmuramyl-(pentapeptide) pyrophosphoryl-undecaprenol N-acetylglucosamine transferase: murG.
  XTP <=> Xanthosine 5'-phosphate. XTP + H2O <=> Xanthosine 5'-phosphate + Diphosphate (R02720, EC 3.6.1.66). Catalysed by XTP/dITP diphosphohydrolase: H3309_14975.
  5-Hydroxyindoleacetaldehyde <=> Serotonin. Serotonin + H2O + Oxygen <=> 5-Hydroxyindoleacetaldehyde + Ammonia + Hydrogen peroxide (R02908, EC 1.4.3.4). Catalysed by monoamine oxidase: H3309_02750.
  Pantetheine <=> Pantetheine 4'-phosphate. ATP + Pantetheine <=> ADP + Pantetheine 4'-phosphate (R02971, EC 2.7.1.33). Catalysed by type III pantothenate kinase: H3309_10565.
  Reduced coenzyme F420 <=> Coenzyme F420. Coenzyme F420 + Hydrogen <=> Reduced coenzyme F420 (R03025, EC 1.12.98.1). Catalysed by coenzyme F420 hydrogenase subunit beta: H3309_11940.
  UDP-N-acetylmuramoyl-L-alanine <=> UDP-N-acetylmuramate. ATP + UDP-N-acetylmuramate + L-Alanine <=> ADP + Orthophosphate + UDP-N-acetylmuramoyl-L-alanine (R03193, EC 6.3.2.8). Catalysed by UDP-N-acetylmuramate--alanine ligase: H3309_13625.
  4-Trimethylammoniobutanal <=> 4-Trimethylammoniobutanoate. 4-Trimethylammoniobutanal + NAD+ + H2O <=> 4-Trimethylammoniobutanoate + NADH + H+ (R03283, EC 1.2.1.3). Catalysed by aldehyde dehydrogenase (NAD+): H3309_11305.
  3'-AMP <=> Adenosine. 3'-AMP + H2O <=> Adenosine + Orthophosphate (R01562, EC 3.1.3.6). Catalysed by 5'/3'-nucleotidase: surE.
  3'-UMP <=> Uridine. 3'-UMP + H2O <=> Uridine + Orthophosphate (R01877, EC 3.1.3.6). Catalysed by 5'/3'-nucleotidase: surE.
  Carbamate <=> Carbamoyl phosphate. ATP + Carbamate <=> ADP + Carbamoyl phosphate (R01395, EC 6.3.5.5). Catalysed by carbamoyl-phosphate synthase large subunit: carB; carbamoyl-phosphate synthase small subunit: carA.
  D-Allose 6-phosphate <=> D-Allulose 6-phosphate (R09030, EC 5.3.1.6). Catalysed by ribose 5-phosphate isomerase B: rpiB.
  L-Selenocysteine <=> L-Alanine + Hydrogen selenide. L-Selenocysteine + Reduced acceptor <=> Hydrogen selenide + L-Alanine + Acceptor (R03599, EC 4.4.1.16). Catalysed by cysteine desulfurase / selenocysteine lyase: sufS (H3309_13470).
  2-Dehydro-3-deoxy-L-fuconate <=> L-Fuconate. L-Fuconate <=> 2-Dehydro-3-deoxy-L-fuconate + H2O (R03688, EC 4.2.1.68). Catalysed by L-fuconate dehydratase: H3309_07085.
  Aminoacetone <=> Methylglyoxal. Aminoacetone + H2O + Oxygen <=> Methylglyoxal + Ammonia + Hydrogen peroxide (R02529, EC 1.4.3.4). Catalysed by monoamine oxidase: H3309_02750.
  Glutaminyl-tRNA <=> L-Glutamyl-tRNA(Gln). Glutaminyl-tRNA + L-Glutamate + Orthophosphate + ADP <=> L-Glutamyl-tRNA(Gln) + L-Glutamine + ATP + H2O (R03905, EC 6.3.5.7). Catalysed by aspartyl-tRNA(Asn)/glutamyl-tRNA(Gln) amidotransferase subunit A: gatA (H3309_15065); aspartyl-tRNA(Asn)/glutamyl-tRNA(Gln) amidotransferase subunit B: gatB (H3309_15055); aspartyl-tRNA(Asn)/glutamyl-tRNA(Gln) amidotransferase subunit C: gatC (H3309_15070).
  3'-CMP <=> Cytidine. 3'-CMP + H2O <=> Cytidine + Orthophosphate (R02370, EC 3.1.3.6). Catalysed by 5'/3'-nucleotidase: surE.
  3-Hydroxyisovaleryl-CoA <=> 3-Methylcrotonyl-CoA. 3-Hydroxyisovaleryl-CoA <=> 3-Methylcrotonyl-CoA + H2O (R04137, EC 4.2.1.17). Catalysed by enoyl-CoA hydratase: H3309_14785; 3-hydroxyacyl-CoA dehydrogenase / enoyl-CoA hydratase / 3-hydroxybutyryl-CoA epimerase: H3309_07340.
  alpha-D-Galactosyl-(1->4)-beta-D-galactosyl-(1->4)-beta-D-glucosyl-(1<->1)-ceramide <=> Lactosylceramide. alpha-D-Galactosyl-(1->4)-beta-D-galactosyl-(1->4)-beta-D-glucosyl-(1<->1)-ceramide + H2O <=> D-Galactose + Lactosylceramide (R03618, EC 3.2.1.22). Catalysed by alpha-galactosidase: H3309_07120, H3309_08420.
  (2S,3S)-3-Hydroxy-2-methylbutanoyl-CoA <=> 2-Methylacetoacetyl-CoA. (2S,3S)-3-Hydroxy-2-methylbutanoyl-CoA + NAD+ <=> 2-Methylacetoacetyl-CoA + NADH + H+ (R04203, EC 1.1.1.35). Catalysed by 3-hydroxyacyl-CoA dehydrogenase / enoyl-CoA hydratase / 3-hydroxybutyryl-CoA epimerase: H3309_07340.
  (2S,3S)-3-Hydroxy-2-methylbutanoyl-CoA <=> 2-Methylbut-2-enoyl-CoA. (2S,3S)-3-Hydroxy-2-methylbutanoyl-CoA <=> 2-Methylbut-2-enoyl-CoA + H2O (R04204, EC 4.2.1.17). Catalysed by enoyl-CoA hydratase: H3309_14785; 3-hydroxyacyl-CoA dehydrogenase / enoyl-CoA hydratase / 3-hydroxybutyryl-CoA epimerase: H3309_07340.
  2-Methylbut-2-enoyl-CoA <=> (S)-2-Methylbutanoyl-CoA. (S)-2-Methylbutanoyl-CoA + Acceptor <=> 2-Methylbut-2-enoyl-CoA + Reduced acceptor (R03172, EC 1.3.8.7). Catalysed by acyl-CoA dehydrogenase: H3309_00170, H3309_06110, H3309_06805, H3309_13585, H3309_13790, H3309_13870.
  4-Hydroxyphenylethanol <=> 4-Hydroxyphenylacetaldehyde. 4-Hydroxyphenylethanol + NAD+ <=> 4-Hydroxyphenylacetaldehyde + NADH + H+ (R04304, EC 1.1.1.90). Catalysed by aryl-alcohol dehydrogenase: H3309_06445.
  Phenylpropanoate <=> cis-3-(Carboxy-ethyl)-3,5-cyclo-hexadiene-1,2-diol. Phenylpropanoate + Oxygen + NADH + H+ <=> cis-3-(Carboxy-ethyl)-3,5-cyclo-hexadiene-1,2-diol + NAD+ (R06782, EC 1.14.12.19). Catalysed by 3-phenylpropionate/trans-cinnamate dioxygenase ferredoxin component: H3309_11065.
  5-Hydroxyindoleacetaldehyde <=> 5-Hydroxyindoleacetate. 5-Hydroxyindoleacetaldehyde + NAD+ + H2O <=> 5-Hydroxyindoleacetate + H+ + NADH (R04903, EC 1.2.1.3). Catalysed by aldehyde dehydrogenase (NAD+): H3309_11305.
  5-Hydroxykynurenamine <=> 4,6-Dihydroxyquinoline. 5-Hydroxykynurenamine + H2O + Oxygen <=> 4,6-Dihydroxyquinoline + Ammonia + Hydrogen peroxide + H2O (R04908, EC 1.4.3.4). Catalysed by monoamine oxidase: H3309_02750.
  L-Selenocystathionine <=> Selenohomocysteine. L-Selenocystathionine + H2O <=> Selenohomocysteine + Ammonia + Pyruvate (R04941, EC 4.4.1.13). Catalysed by cysteine-S-conjugate beta-lyase: metC.
  Selenohomocysteine <=> L-Selenomethionine. Selenohomocysteine + 5-Methyltetrahydropteroyltri-L-glutamate <=> L-Selenomethionine + Tetrahydropteroyltri-L-glutamate (R09365, EC 2.1.1.13, 2.1.1.14). Catalysed by 5-methyltetrahydrofolate--homocysteine methyltransferase: metH, H3309_07810; 5-methyltetrahydropteroyltriglutamate--homocysteine methyltransferase: H3309_03490.
  L-Selenomethionine <=> Methaneselenol. L-Selenomethionine + H2O <=> Methaneselenol + Ammonia + 2-Oxobutanoate (R04770, EC 4.4.1.11). Catalysed by methionine-gamma-lyase: H3309_08575.
  L-Selenomethionine <=> Selenomethionyl-tRNA(Met). ATP + L-Selenomethionine + tRNA(Met) <=> AMP + Diphosphate + Selenomethionyl-tRNA(Met) (R04773, EC 6.1.1.10). Catalysed by methionyl-tRNA synthetase: H3309_07585.
  Guanosine 3'-phosphate <=> Guanosine. Guanosine 3'-phosphate + H2O <=> Guanosine + Orthophosphate (R02148, EC 3.1.3.6). Catalysed by 5'/3'-nucleotidase: surE.
  trans-3-Chloroacrylic acid <=> trans-3-Chloroallyl aldehyde. trans-3-Chloroallyl aldehyde + H2O <=> trans-3-Chloroacrylic acid + 2 H+ (R05237, EC 1.2.1.3). Catalysed by aldehyde dehydrogenase (NAD+): H3309_11305.
  trans-3-Chloroallyl aldehyde <=> trans-3-Chloro-2-propene-1-ol. trans-3-Chloro-2-propene-1-ol + NAD+ <=> trans-3-Chloroallyl aldehyde + NADH + H+ (R05233, EC 1.1.1.1). Catalysed by S-(hydroxymethyl)glutathione dehydrogenase / alcohol dehydrogenase: H3309_06245.
  trans-3-Chloro-2-propene-1-ol <=> trans-1,3-Dichloropropene. trans-1,3-Dichloropropene + H2O <=> trans-3-Chloro-2-propene-1-ol + Hydrochloric acid (R05367, EC 3.8.1.5). Catalysed by haloalkane dehalogenase: H3309_06180.
  cis-3-Chloroacrylic acid <=> cis-3-Chloroallyl aldehyde. cis-3-Chloroallyl aldehyde + H2O <=> cis-3-Chloroacrylic acid + 2 H+ (R05238, EC 1.2.1.3). Catalysed by aldehyde dehydrogenase (NAD+): H3309_11305.
  cis-3-Chloroallyl aldehyde <=> cis-3-Chloro-2-propene-1-ol. cis-3-Chloro-2-propene-1-ol + NAD+ <=> cis-3-Chloroallyl aldehyde + NADH + H+ (R05234, EC 1.1.1.1). Catalysed by S-(hydroxymethyl)glutathione dehydrogenase / alcohol dehydrogenase: H3309_06245.
  cis-3-Chloro-2-propene-1-ol <=> cis-1,3-Dichloropropene. cis-1,3-Dichloropropene + H2O <=> cis-3-Chloro-2-propene-1-ol + Hydrochloric acid (R05368, EC 3.8.1.5). Catalysed by haloalkane dehalogenase: H3309_06180.
  Chloroacetic acid <=> Chloroacetaldehyde. Chloroacetaldehyde + NAD+ + H2O <=> Chloroacetic acid + NADH + H+ (R05286, EC 1.2.1.3). Catalysed by aldehyde dehydrogenase (NAD+): H3309_11305.
  2-Chloroethanol <=> 1,2-Dichloroethane. 1,2-Dichloroethane + H2O <=> 2-Chloroethanol + Hydrochloric acid (R05284, EC 3.8.1.5). Catalysed by haloalkane dehalogenase: H3309_06180.
  cis-2-Chloro-4-carboxymethylenebut-2-en-1,4-olide <=> 2-Chloromaleylacetate. cis-2-Chloro-4-carboxymethylenebut-2-en-1,4-olide + H2O <=> 2-Chloromaleylacetate (R05511, EC 3.1.1.45). Catalysed by carboxymethylenebutenolidase: H3309_06315.
  L-Allothreonine <=> Glycine. L-Allothreonine <=> Glycine + Acetaldehyde (R06171, EC 4.1.2.48). Catalysed by threonine aldolase: H3309_04675, H3309_14895.
  4'-Hydroxyacetophenone <=> 4-Hydroxyphenyl acetate. 4'-Hydroxyacetophenone + NADPH + H+ + Oxygen <=> 4-Hydroxyphenyl acetate + NADP+ + H2O (R06892, EC 1.14.13.84). Catalysed by 4-hydroxyacetophenone monooxygenase: H3309_16645.
  4-Fluoromuconolactone <=> 2-Maleylacetate. 4-Fluoromuconolactone + H2O <=> 2-Maleylacetate + Hydrofluoric acid (R08121, EC 3.1.1.45). Catalysed by carboxymethylenebutenolidase: H3309_06315.
  Chlorophyll b <=> Chlorophyllide b. Chlorophyllide b + Phytyl diphosphate <=> Chlorophyll b + Diphosphate (R09067, EC 2.5.1.62). Catalysed by chlorophyll/bacteriochlorophyll a synthase: chlG.
  FADH2 <=> FAD. FADH2 + NAD+ <=> FAD + NADH + H+ (R09748, EC 1.5.1.36). Catalysed by flavin-dependent trigonelline monooxygenase, reductase component: H3309_14910.
  Linamarin <=> Acetone cyanohydrin. Linamarin + H2O <=> Acetone cyanohydrin + beta-D-Glucose (R10040, EC 3.2.1.21). Catalysed by beta-glucosidase: H3309_16100; beta-glucosidase: H3309_08315.
  2-Dehydro-3-deoxy-L-fuconate <=> 2,4-Diketo-3-deoxy-L-fuconate. 2-Dehydro-3-deoxy-L-fuconate + NAD+ <=> 2,4-Diketo-3-deoxy-L-fuconate + NADH + H+ (R10690, EC 1.1.1.434). Catalysed by 2-dehydro-3-deoxy-L-fuconate 4-dehydrogenase: H3309_07070.
  (S)-2-Aminobutanoate <=> 2-Oxobutanoate. (S)-2-Aminobutanoate + 2-Oxoglutarate <=> 2-Oxobutanoate + L-Glutamate (R10991, EC 2.6.1.42). Catalysed by branched-chain amino acid aminotransferase: H3309_05700.
  (S)-2-Aminobutanoate <=> gamma-L-Glutamyl-L-2-aminobutyrate. ATP + L-Glutamate + (S)-2-Aminobutanoate <=> ADP + Orthophosphate + gamma-L-Glutamyl-L-2-aminobutyrate (R10993, EC 6.3.2.2). Catalysed by glutamate---cysteine ligase: H3309_08655.
  gamma-L-Glutamyl-L-2-aminobutyrate <=> Ophthalmate. ATP + gamma-L-Glutamyl-L-2-aminobutyrate + Glycine <=> ADP + Orthophosphate + Ophthalmate (R10994, EC 6.3.2.3). Catalysed by glutathione synthase: gshB.
  Acyl-[acyl-carrier protein] <=> Acyl phosphate. Acyl-[acyl-carrier protein] + Orthophosphate <=> Acyl phosphate + Acyl-carrier protein (R12240, EC 2.3.1.274). Catalysed by phosphate acyltransferase: plsX (H3309_04405).
  Daidzin <=> Daidzein. Daidzin + H2O <=> Daidzein + beta-D-Glucose (R13051, EC 3.2.1.21). Catalysed by beta-glucosidase: H3309_16100; beta-glucosidase: H3309_08315.
  Acyl-[acyl-carrier protein] + Malonyl-[acyl-carrier protein] <=> 3-Oxoacyl-[acyl-carrier protein] + CO2 + Acyl-carrier protein (R02768, EC 2.3.1.179). Catalysed by 3-oxoacyl-[acyl-carrier-protein] synthase II: fabF.
  1,3,4,6-Tetrachloro-1,4-cyclohexadiene + H2O <=> 2,4,5-Trichloro-2,5-cyclohexadiene-1-ol + Hydrochloric acid (R05369, EC 3.8.1.5). Catalysed by haloalkane dehalogenase: H3309_06180.
  2,4,5-Trichloro-2,5-cyclohexadiene-1-ol + H2O <=> 2,5-Dichloro-2,5-cyclohexadiene-1,4-diol + Hydrochloric acid (R05370, EC 3.8.1.5). Catalysed by haloalkane dehalogenase: H3309_06180.

## Other genes on the map
  petA (H3309_05130): ubiquinol-cytochrome c reductase iron-sulfur subunit [K00411; EC 7.1.1.8]
  H3309_05135: cytochrome b/b6 [K00412]
  H3309_05140: cytochrome c1 [K00413]
  H3309_08940: F0F1 ATP synthase subunit A [K02108]
  H3309_08925: hypothetical protein [K02109]
  H3309_08930: ATPase [K02109]
  H3309_08935: F0F1 ATP synthase subunit C [K02110]
  H3309_08155: F0F1 ATP synthase subunit alpha [K02111; EC 7.1.2.2, 7.2.2.1]
  atpD (H3309_08165): F0F1 ATP synthase subunit beta [K02112; EC 7.1.2.2, 7.2.2.1]
  H3309_08150: F0F1 ATP synthase subunit delta [K02113]
  H3309_08170: ATP synthase F1 subunit epsilon [K02114]
  H3309_08160: F0F1 ATP synthase subunit gamma [K02115]
  H3309_15215: cytochrome c oxidase assembly protein [K02258]
  ctaD (H3309_15225): cytochrome c oxidase subunit I [K02274; EC 7.1.1.9]
  coxB (H3309_15230): cytochrome c oxidase subunit II [K02275; EC 7.1.1.9]
  H3309_15210: cytochrome c oxidase subunit 3 [K02276; EC 7.1.1.9]
  H3309_08300: glucosamine-6-phosphate deaminase [K02564; EC 3.5.99.6]
  H3309_13660: penicillin-binding protein 2 [K03587; EC 3.4.16.4]
  mtgA (H3309_14690): monofunctional biosynthetic peptidoglycan transglycosylase [K03814; EC 2.4.99.28]
  H3309_13160: transglycosylase domain-containing protein [K05366; EC 2.4.99.28, 3.4.16.4]
  H3309_15320: PBP1A family penicillin-binding protein [K05366; EC 2.4.99.28, 3.4.16.4]
  H3309_16185: PBP1A family penicillin-binding protein [K05366; EC 2.4.99.28, 3.4.16.4]
  mrdA (H3309_14030): penicillin-binding protein 2 [K05515; EC 3.4.16.4]
  H3309_13175: D-alanyl-D-alanine carboxypeptidase [K07258; EC 3.4.16.4]
  dacB (H3309_15725): D-alanyl-D-alanine carboxypeptidase/D-alanyl-D-alanine-endopeptidase [K07259; EC 3.4.16.4, 3.4.21.-]
  H3309_02765: cytochrome c family protein [K08738]
  H3309_05850: cytochrome c family protein [K08738]
  H3309_05855: cytochrome c family protein [K08738]
  H3309_06125: cytochrome c family protein [K08738]
  H3309_06890: LLM class flavin-dependent oxidoreductase [K26058; EC 1.14.14.181]
  H3309_08665: NAD(P)-dependent oxidoreductase [K28561; EC 1.-.-.-]
  H3309_13200: alpha-hydroxy-acid oxidizing protein [K29125; EC 1.1.5.15]

## Modules complete in this genome
  Valine/isoleucine biosynthesis, pyruvate => valine / 2-oxobutanoate => isoleucine (M00019)
  Serine biosynthesis, glycerate-3P => serine (M00020)
  Cysteine biosynthesis, serine => cysteine (M00021)
  Shikimate pathway, phosphoenolpyruvate + erythrose-4P => chorismate (M00022)
  Tryptophan biosynthesis, chorismate => tryptophan (M00023)
  Tetrahydrofolate biosynthesis, GTP => THF (M00126)
  Histidine biosynthesis, PRPP => histidine (M00026)
  Ornithine biosynthesis, glutamate => ornithine (M00028)
  De novo purine biosynthesis, PRPP + glutamine => IMP (M00048)
  Adenine ribonucleotide biosynthesis, IMP => ADP,ATP (M00049)
  Guanine ribonucleotide biosynthesis, IMP => GDP,GTP (M00050)
  Pyrimidine ribonucleotide biosynthesis, UMP => UDP/UTP,CDP/CTP (M00052)
  Deoxyribonucleotide biosynthesis, ADP/GDP/CDP/UDP => dATP/dGTP/dCTP/dUTP (M00053)
  beta-Oxidation, acyl-CoA synthesis (M00086)
  NADH:quinone oxidoreductase, prokaryotes (M00144)
  Succinate dehydrogenase, prokaryotes (M00149)
  Citrate cycle, first carbon oxidation, oxaloacetate => 2-oxoglutarate (M00010)
  Citrate cycle, second carbon oxidation, 2-oxoglutarate => oxaloacetate (M00011)
  Glyoxylate cycle (M00012)
  Glycolysis, core module involving three-carbon compounds (M00002)
  Gluconeogenesis, oxaloacetate => fructose-6P (M00003)
  PRPP biosynthesis, ribose-5P => PRPP (M00005)
  NAD biosynthesis, aspartate => quinolinate => NAD (M00115)
  Glutathione biosynthesis, glutamate => glutathione (M00118)
  Pentose phosphate pathway, non-oxidative phase, fructose-6P => ribose-5P (M00007)
  Citrate cycle (TCA cycle, Krebs cycle) (M00009)
  Proline biosynthesis, glutamate => proline (M00015)
  Lysine biosynthesis, succinyl-DAP pathway, aspartate => lysine (M00016)
  Threonine biosynthesis, aspartate => homoserine => threonine (M00018)
  Coenzyme A biosynthesis, pantothenate => CoA (M00120)
  Lycopene biosynthesis, geranylgeranyl-PP => lycopene (M00097)
  Propanoyl-CoA metabolism, propanoyl-CoA => succinyl-CoA (M00741)
  Cytochrome bc1 complex respiratory unit (M00151)
  Cytochrome c oxidase, prokaryotes (M00155)
  Galactonate degradation, De Ley-Doudoroff pathway, galactonate => glycerate-3P (M00552)
  Glycine cleavage system (M00621)
  Isoleucine biosynthesis, threonine => 2-oxobutanoate => isoleucine (M00570)
  F-type ATPase, prokaryotes and chloroplasts (M00157)
  Leucine biosynthesis, 2-oxoisovalerate => 2-oxoisocaproate (M00432)
  Fatty acid biosynthesis, initiation (M00082)
  Fatty acid biosynthesis, elongation (M00083)
  CAM (Crassulacean acid metabolism), dark (M00168)
  Pyruvate oxidation, pyruvate => acetyl-CoA (M00307)
  beta-Oxidation (M00087)
  Phosphatidylethanolamine (PE) biosynthesis, PA => PS => PE (M00093)
  CAM (Crassulacean acid metabolism), light (M00169)
  Arginine biosynthesis, ornithine => arginine (M00844)
  dTDP-L-Rha biosynthesis, Glc-1P => dTDP-L-Rha (M00793)
  Lipoic acid biosynthesis, plants and bacteria, octanoyl-ACP => dihydrolipoyl-E2/H (M00881)
  Molybdenum cofactor biosynthesis, GTP => molybdenum cofactor (M00880)
  Pyrimidine deoxyribonucleotide biosynthesis, UDP => dTTP (M00938)
  Proline degradation, proline => glutamate (M00970)
  UDP-GlcNAc biosynthesis, prokaryotes, Fru-6P => UDP-GlcNAc (M00909)
  UDP-MurNAc biosynthesis, Fru-6P => UDP-MurNAc (M00995)
  GDP-L-Fuc biosynthesis, GDP-Man => GDP-L-Fuc (M01016)
  PreQ1 biosynthesis, GTP => 7-Aminomethyl-7-deazaguanine (M00988)
  Spirilloxanthin biosynthesis, bacteria, lycopene => spirilloxanthin (M01039)
  UDP-GlcA/GalA biosynthesis, UDP-Glc => UDP-GlcA => UDP-GalA (M00999)
  Zeaxanthin biosynthesis, lycopene => beta-carotene => zeaxanthin (M01045)
  GDP-Man biosynthesis, Fru-6P => GDP-Man (M01000)

## Related pathways
  Glycolysis / Gluconeogenesis; Citrate cycle (TCA cycle); Pentose phosphate pathway; Pentose and glucuronate interconversions; Fructose and mannose metabolism; Galactose metabolism; Ascorbate and aldarate metabolism; Fatty acid biosynthesis; Fatty acid degradation; Steroid biosynthesis; Ubiquinone and other terpenoid-quinone biosynthesis; Oxidative phosphorylation; Arginine biosynthesis; Purine metabolism; Pyrimidine metabolism; Alanine, aspartate and glutamate metabolism; Glycine, serine and threonine metabolism; Monobactam biosynthesis; Cysteine and methionine metabolism; Valine, leucine and isoleucine degradation; Valine, leucine and isoleucine biosynthesis; Lysine biosynthesis; Lysine degradation; Arginine and proline metabolism; Carbapenem biosynthesis; Histidine metabolism; Tyrosine metabolism; Phenylalanine metabolism; Chlorocyclohexane and chlorobenzene degradation; Benzoate degradation; Fluorobenzoate degradation; Tryptophan metabolism; Phenylalanine, tyrosine and tryptophan biosynthesis; Novobiocin biosynthesis; Phenazine biosynthesis; beta-Alanine metabolism; Taurine and hypotaurine metabolism; Selenocompound metabolism; Cyanoamino acid metabolism; D-Amino acid metabolism; Glutathione metabolism; Starch and sucrose metabolism; Amino sugar and nucleotide sugar metabolism; Streptomycin biosynthesis; Polyketide sugar unit biosynthesis; Acarbose and validamycin biosynthesis; O-Antigen nucleotide sugar biosynthesis; O-Antigen repeat unit biosynthesis; Exopolysaccharide biosynthesis; Peptidoglycan biosynthesis; Teichoic acid biosynthesis; Glycerolipid metabolism; Inositol phosphate metabolism; Glycerophospholipid metabolism; Sphingolipid metabolism; Pyruvate metabolism; Xylene degradation; Toluene degradation; Chloroalkane and chloroalkene degradation; Naphthalene degradation; Aminobenzoate degradation; Glyoxylate and dicarboxylate metabolism; Propanoate metabolism; Styrene degradation; Butanoate metabolism; C5-Branched dibasic acid metabolism; One carbon pool by folate; Methane metabolism; Carbon fixation by Calvin cycle; Other carbon fixation pathways; Thiamine metabolism; Riboflavin metabolism; Vitamin B6 metabolism; Nicotinate and nicotinamide metabolism; Pantothenate and CoA biosynthesis; Biotin metabolism; Lipoic acid metabolism; Folate biosynthesis; Porphyrin metabolism; Terpenoid backbone biosynthesis; Limonene degradation; Carotenoid biosynthesis; Pinene, camphor and geraniol degradation; Nitrogen metabolism; Sulfur metabolism; Caprolactam degradation; Degradation of flavonoids; Steroid degradation; Biosynthesis of various plant secondary metabolites; Biosynthesis of unsaturated fatty acids
